2702.488 (emmamglass/bacterialvaginosis_interactions): Ubiquinone and other terpenoid-quinone biosynthesis
Organism: Gardnerella vaginalis
7 reactions and 5 genes.
The model file names no subsystems; reactions are grouped by the subsystem or pathway that their identifiers have in BiGG, VMH, KEGG or MetaCyc, so a group may be only a fragment of its pathway.
Identifiers like mbar:MSBR2_2594 are KEGG genes, often of other species, which seem to stand in for this genome's matching genes.

- 2-Polyprenyl-6-methoxy-1,4-benzoquinone + S-Adenosyl-L-methionine <-> 2-Polyprenyl-3-methyl-6-methoxy-1,4-benzoquinone + S-Adenosyl-homocysteine + H+ in the cytosol. R08774 (EC 2.1.1.201), encoded by mbar:MSBR2_2594.
- 2dmmq7 + S-Adenosyl-L-methionine <-> mql7 + S-Adenosyl-homocysteine + H+ in the cytosol. S-Adenosyl-L-Methione:Demethylmenaquinone Methyltransferase (EC 2.1.1.163), encoded by mbar:MSBR2_2594.
- Demethylmenaquinol + S-Adenosyl-L-methionine <-> Menaquinol + S-Adenosyl-homocysteine + H+ in the cytosol. S-adenosyl-L-methione:demethylmenaquinol methyltransferase (EC 2.1.1.163), encoded by mbar:MSBR2_2594.
- 2-Octaprenyl-6-methoxy-1,4-benzoquinone + S-Adenosyl-L-methionine -> 2-Octaprenyl-3-methyl-6-methoxy-1,4-benzoquinone + S-Adenosyl-homocysteine + H+ in the cytosol. rxn03397_c (EC 2.1.1.201), encoded by mbar:MSBR2_2594.
- L-Tyrosine + 2-Oxoglutarate <-> L-Glutamate + p-hydroxyphenylpyruvate in the cytosol. Tyrosine Transaminase (EC 2.6.1.1, 2.6.1.5, 2.6.1.57), encoded by gvh:HMPREF9231_1230 or pmut:DPM13_18890 or gvg:HMPREF0421_21299.
- 1-4-Dihydroxy-2-naphthoate + Phytyl diphosphate -> Demethylphylloquinone + CO2 + PPi + 2 H+ in the cytosol. rxn04673 (EC 2.5.1.-), encoded by gvh:HMPREF9231_0993.
- Demethylphylloquinone + S-Adenosyl-L-methionine -> Vitamin K1 + S-Adenosyl-homocysteine + H+ in the cytosol. rxn04674 (EC 2.1.1.163), encoded by mbar:MSBR2_2594.

Genes: mbar:MSBR2_2594, gvh:HMPREF9231_1230, pmut:DPM13_18890, gvg:HMPREF0421_21299, gvh:HMPREF9231_0993